One subsystem of AGORA2 Escherichia coli KTE7, a genome-scale metabolic model of Escherichia coli KTE7, version 2.01: 15 reactions and 23 genes.

- 6-Phospho-D-galactose ⇌ D-Tagatose 6-phosphate in the cytosol. galactose-6-phosphate isomerase (EC 5.3.1.26), encoded by WAW_RS21785 or WP_000151734.1. MetaNetX MNXR55526.
- Galactitol 1-phosphate + Nicotinamide adenine dinucleotide ⇌ proton + Nicotinamide adenine dinucleotide - reduced + D-Tagatose 6-phosphate in the cytosol. Galactitol-1-phosphate dehydrogenase (EC 1.1.1.251), encoded by (WAW_RS10480 or WP_000844241.1) or (WP_000844241.1 or WAW_RS10480). MetaNetX MNXR2713.
- D-Galactonate → 2-Dehydro-3-deoxy-D-galactonate + Water in the cytosol. galactonate dehydratase (EC 4.2.1.6), encoded by WAW_RS01700 or WAW_RS01700. MetaNetX MNXR2500.
- 2-Dehydro-3-deoxy-D-galactonate + ATP → 2-Dehydro-3-deoxy-D-galactonate 6-phosphate + ADP + proton in the cytosol. 2-dehydro-3-deoxygalactonokinase (EC 2.7.1.58), encoded by WAW_RS01690 or WAW_RS00960. MetaNetX MNXR33792.
- 2-Dehydro-3-deoxy-D-galactonate 6-phosphate ⇌ Glyceraldehyde 3-phosphate + Pyruvate in the cytosol. 2-dehydro-3-deoxy-6-phosphogalactonate aldolase (EC 4.1.2.21), encoded by (WAW_RS01695 or WAW_RS00965) or WAW_RS04790. MetaNetX MNXR55208.
- D-Tagatose 1,6-biphosphate ⇌ Dihydroxyacetone phosphate + Glyceraldehyde 3-phosphate in the cytosol. Tagatose-bisphosphate aldolase (EC 4.1.2.40), encoded by WAW_RS04445. MetaNetX MNXR51075.
- Galactitol 1-phosphate + Nicotinamide adenine dinucleotide ⇌ L-Tagatose 6-phosphate + Nicotinamide adenine dinucleotide - reduced in the cytosol. galactitol-1-phosphate:NAD+ oxidoreductase, encoded by WAW_RS10480 or WP_000844241.1.
- 3-Ketolactose + Water ⇌ 3-Keto-beta-D-galactose + beta D-glucose in the cytosol. 3-Ketolactose galactohydrolase, encoded by WAW_RS20450 or WP_000177872.1.
- Water + Lactose → D-Galactose + D-glucose in the cytosol. b-galactosidase (EC 3.2.1.23), encoded by (WP_000177872.1 or WAW_RS20450) or (WAW_RS20450 or WP_000177872.1). MetaNetX MNXR93705.
- ATP + D-Galactose → ADP + D-galactopyranose 1-phosphate + proton in the cytosol. Galactokinase (EC 2.7.1.6), encoded by WP_000053414.1 or WAW_RS18465. MetaNetX MNXR32659.
- D-galactopyranose 1-phosphate + proton + UTP ⇌ Diphosphate + UDP-D-galactose(2-) in the cytosol. Galactose-1-Phosphate Uridylyltransferase (EC 2.7.7.10, 2.7.7.64), encoded by WP_000191502.1 or WAW_RS18460. Rhea 14212; KEGG R00502; MetaNetX MNXR100014.
- UDPglucose ⇌ UDP-D-galactose(2-) in the cytosol. UDPglucose 4-Epimerase (EC 5.1.3.2), encoded by WP_001265445.1 or WAW_RS18455. KEGG R00291; MetaNetX MNXR105057.
- D-galactopyranose 1-phosphate + UDPglucose ⇌ D-Glucose 1-phosphate + UDP-D-galactose(2-) in the cytosol. UDPglucose-Hexose-1-Phosphate Uridylyltransferase (EC 2.7.7.12), no gene assigned. KEGG R00955; MetaNetX MNXR105090.
- D-Glucose 1-phosphate + proton + UTP ⇌ Diphosphate + UDPglucose in the cytosol. UTP-Glucose-1-Phosphate Uridylyltransferase (EC 2.7.7.9), encoded by WAW_RS15370 or WAW_RS10930 or WP_000718995.1. MetaNetX MNXR69105.
- 1,4-Lactone + Water ⇌ 4-Hydroxyacid + proton in the cytosol. 1,4-Lactone hydroxyacylhydrolase, encoded by WP_000635525.1.

Subsystem: Galactose metabolism